Glutathione metabolism in Lactiplantibacillus plantarum ZJ316
Subsystem of 1284663.3 (emmamglass/Bacterial_Pathogens_GENRE_Database), a genome-scale metabolic model of Lactiplantibacillus plantarum ZJ316. It holds 6 reactions and 9 genes.
The model file names no subsystems; reactions are grouped by the subsystem or pathway that their identifiers have in BiGG, VMH, KEGG or MetaCyc, so a group may be only a fragment of its pathway.
Identifiers like lpt:zj316_0983 are KEGG genes, often of other species, which seem to stand in for this genome's matching genes.

- R-S-Cysteinylglycine + H2O <-> R-S-Alanine + Glycine in the cytosol. Cytosol Aminopeptidase (EC 3.4.11.1, 3.4.11.2, 3.4.11.23), encoded by lpt:zj316_0983 or lre:Lreu_1291.
- Cys-Gly + H2O <-> Glycine + L-Cysteine in the cytosol. L-cysteinylglycine dipeptidase (EC 3.4.11.1, 3.4.11.2, 3.4.11.23), encoded by lpt:zj316_0983 or lre:Lreu_1291.
- ATP + L-Glutamate + L-Cysteine -> gamma-Glutamylcysteine + ADP + Phosphate + H+ in the cytosol. Gamma-Glutamylcysteine Synthetase (EC 6.3.2.2), encoded by lpt:zj316_2312 or lpt:zj316_2301.
- Oxidized glutathione + NADPH + H+ <-> 2 GSH + NADP in the cytosol. Glutathione Reductase (Nadph) (EC 1.6.4.2, 1.8.1.7), encoded by lpt:zj316_1279 or lpt:zj316_3095 or lpt:zj316_1811 or lpt:zj316_0560.
- H2O2 + 2 GSH -> 2 H2O + Oxidized glutathione in the cytosol. GLUTATHIONE PEROXIDASE 6 (EC 1.11.1.9), encoded by lpt:zj316_0423.
- H2O + GSH <-> Cys-Gly + L-Glutamate in the cytosol. Glutathione Gamma-Glutamylaminopeptidase (EC 2.3.2.2, 3.4.19.13), no gene assigned.